Path2Models BMID000000141860: Biosynthesis of type II polyketide products
Organism: Acidovorax avenae (strain ATCC 19860 / DSM 7227 / JCM 20985 / NCPPB 1011)
1 reaction and 2 genes.
The model assigns no subsystems; reactions are grouped by the KEGG pathway of their KEGG reaction, so a group may be only a fragment of its pathway. Arrows are two-way because the pipeline did not curate directions.

- 2 H(+) + NADH(2-) + flavin mononucleotide <=> FMNH2 + NAD(+) in the intracellular. FMNH2:NAD+ oxidoreductase (EC 1.5.1.-, 1.5.1.29, 1.5.1.39, 1.5.1.41, 1.5.1.42), encoded by msuE [Acav_0828] or ssuE [Acav_2236]. KEGG R05705.